One subsystem of AGORA2 Salmonella enterica subsp enterica serovar Agona str 58 E 08, a genome-scale metabolic model of Salmonella enterica subsp enterica serovar Agona str 58 E 08, version 2.01: 20 reactions and 29 genes.

1. N-Acetylneuraminate lyase, EC 4.1.3.3
   N-acetylneuraminate -> N-acetyl-D-mannosamine + Pyruvate  (cytosol)
   Genes: (WP_001029668.1 or SA58_RS15895) or (WP_001029668.1 or SA58_RS15895)
   Rhea 23299; KEGG R01811; MetaNetX MNXR95296

2. N-Acetyl-D-Mannosamine Kinase, EC 2.7.1.60
   N-acetyl-D-mannosamine + ATP -> N-acetyl-D-mannosamine 6-phosphate(2-) + ADP + H+  (cytosol)
   Genes: WP_000208983.1 or SA58_RS15880
   Rhea 25256; KEGG R02705; MetaNetX MNXR95805

3. N-acetylmannosamine 6-phosphate epimerase, EC 5.1.3.9
   N-acetyl-D-mannosamine 6-phosphate(2-) <-> N-acetyl-D-glucosamine 6-phosphate(2-)  (cytosol)
   Genes: WP_000054439.1 or SA58_RS15885
   MetaNetX MNXR81674

4. Phosphoacetylglucosamine Mutase, EC 5.4.2.3
   N-acetyl-D-glucosamine 6-phosphate(2-) <-> N-Acetyl-D-glucosamine 1-phosphate  (cytosol)
   Genes: WP_000816454.1 or SA58_RS18575
   MetaNetX MNXR95250

5. UDP-N-Acetylglucosamine Diphosphorylase, EC 2.7.7.23
   N-Acetyl-D-glucosamine 1-phosphate + H+ + UTP -> Diphosphate + UDP-N-acetyl-alpha-D-glucosamine(2-)  (cytosol)
   Genes: 1265677.3.4314_5_4.peg
   MetaNetX MNXR105033

6. UDP-N-acetylglucosamine 2-epimerase, EC 5.1.3.14
   UDP-N-acetyl-alpha-D-glucosamine(2-) <-> UDP-N-acetyl-D-mannosamine  (cytosol)
   Genes: SA58_RS25965
   MetaNetX MNXR55976

7. UDP-N-acetyl-D-mannosamine oxidoreductase, EC 1.1.1.336
   H2O + 2 NAD+ + UDP-N-acetyl-D-mannosamine -> 3 H+ + 2 NADH + UDP-N-acetyl-D-mannosaminouronate  (cytosol)
   Genes: SA58_RS25960 or WP_000011233.1
   MetaNetX MNXR55975

8. UDP-N-acetyl-D-glucosamine 2-epimerase (Hydrolysis), EC 3.2.1.183, 5.1.3.14, 5.1.3.7
   H2O + UDP-N-acetyl-alpha-D-glucosamine(2-) <-> N-acetyl-D-mannosamine + H+ + UDP  (cytosol)
   Genes: SA58_RS25965
   KEGG R00414; MetaNetX MNXR105025

9. N-Acetyl-D-mannosamine 6-phosphate hydrolase
   N-acetyl-D-mannosamine + phosphate <-> N-acetyl-D-mannosamine 6-phosphate(2-) + H2O  (cytosol)
   Genes: WP_000830109.1

10. UDP-N-Acetylglucosamine 4-Epimerase, EC 5.1.3.7
   UDP-N-acetyl-alpha-D-glucosamine(2-) <-> UDP-N-acetyl-D-galactosamine(2-)  (cytosol)
   Genes: SA58_RS27020 or (SA58_RS23050 or WP_001265467.1 or SA58_RS27020)
   MetaNetX MNXR55978

11. UDP-N-acetylglucosamine acyltransferase, EC 2.3.1.129
   (R)-3-Hydroxytetradecanoyl-[acyl-carrier protein] + UDP-N-acetyl-alpha-D-glucosamine(2-) <-> acyl carrier protein + UDP-3-O-(3-hydroxytetradecanoyl)-N-acetylglucosamine  (cytosol)
   Genes: SA58_RS25455 or WP_000565950.1
   MetaNetX MNXR38095

12. UDP-N-acetylglucosamine 1-carboxyvinyltransferase (EC 2.5.1.7)
   Phosphoenolpyruvate + UDP-N-acetyl-alpha-D-glucosamine(2-) <-> phosphate + UDP-N-acetyl-3-O-(1-carboxyvinyl)-D-glucosamine  (cytosol)
   Genes: WP_000357288.1 or SA58_RS15735
   MetaNetX MNXR55980

13. N-Acetylglucosamine-6-Phosphate Deacetylase, EC 3.5.1.25
   N-acetyl-D-glucosamine 6-phosphate(2-) + H2O -> Acetate + D-Glucosamine 6-phosphate  (cytosol)
   Genes: WP_000271186.1 or SA58_RS09690
   Rhea 22939; KEGG R02059; MetaNetX MNXR95528

14. Glucosamine-6-Phosphate Deaminase, EC 3.5.99.6
   D-Glucosamine 6-phosphate + H2O -> D-Fructose 6-phosphate + Ammonium  (cytosol)
   Genes: WP_001237059.1 or SA58_RS09695
   Rhea 12175; KEGG R00765; MetaNetX MNXR99905

15. Glutamine-Fructose-6-Phosphate Transaminase, EC 2.6.1.16
   D-Fructose 6-phosphate + L-glutamine -> D-Glucosamine 6-phosphate + L-glutamate  (cytosol)
   Genes: 1265677.3.4313.peg
   MetaNetX MNXR100107

16. Hexosaminidase, EC 3.2.1.52
   N,N-diacetylchitobiose + H2O <-> 2 N-acetyl-D-glucosamine  (cytosol)
   Genes: WP_000529340.1
   MetaNetX MNXR5635

17. N-Acetylglucosamine Kinase, EC 2.7.1.59
   N-acetyl-D-glucosamine + ATP -> N-acetyl-D-glucosamine 6-phosphate(2-) + ADP + H+  (cytosol)
   Rhea 17420; KEGG R01201; MetaNetX MNXR95249

18. CDPglucose 4,6-hydro-lyase, EC 4.2.1.45
   CDPglucose -> CDP-4-dehydro-6-deoxy-D-glucose + H2O  (cytosol)
   Genes: SA58_RS23040 or (WP_001115217.1 or SA58_RS26950)
   MetaNetX MNXR15051

19. UDPglucosamine 4-epimerase
   UDP-glucosamine <-> UDP-galactosamine  (cytosol)
   Genes: SA58_RS23050 or WP_001265467.1 or SA58_RS27020

20. Hexokinase (D-Glucosamine:ATP), EC 2.7.1.1, 2.7.1.8
   ATP + D-Glucosamine -> ADP + D-Glucosamine 6-phosphate + H+  (cytosol)
   Rhea 10951; KEGG R01961; MetaNetX MNXR100613

Genes: WP_000816454.1, SA58_RS18575, WP_001029668.1, SA58_RS15895, WP_000271186.1, SA58_RS09690, WP_000529340.1, WP_000054439.1, SA58_RS15885, WP_000208983.1, SA58_RS15880, WP_000830109.1, SA58_RS23040, WP_001115217.1, SA58_RS26950, SA58_RS23050, WP_001265467.1, SA58_RS27020, WP_001237059.1, SA58_RS09695, 1265677.3.4313.peg, SA58_RS25960, WP_000011233.1, SA58_RS25965, SA58_RS25455, WP_000565950.1, WP_000357288.1, SA58_RS15735, 1265677.3.4314_5_4.peg

Subsystem: Aminosugar metabolism